One subsystem of Lactobacillus buchneri DSM 20057 (Tjmoutinho/Lactobacillus), a genome-scale metabolic model of Lentilactobacillus buchneri DSM 20057: 7 reactions and 6 genes.
The model file names no subsystems; reactions are grouped by the subsystem or pathway that their identifiers have in BiGG, VMH, KEGG or MetaCyc, so a group may be only a fragment of its pathway.

1. rxn04723, EC 1.2.1.-
   H2O + NAD + 3-Methylsalicylaldehyde <=> NADH + 2 H+ + 3-Methylsalicylate  (cytosol)
   Genes: 1423728_._3_._peg_._870

2. (2-naphthyl)methanol:NAD+ oxidoreductase, EC 1.1.1.1
   NAD + (2-Naphthyl)methanol <=> NADH + H+ + 2-Naphthaldehyde  (cytosol)
   Genes: 1423728_._3_._peg_._1458 or 1423728_._3_._peg_._1669 or 1423728_._3_._peg_._1729 or 1423728_._3_._peg_._1950 or 1423728_._3_._peg_._2350

3. rxn04737, EC 1.2.1.-
   H2O + NAD + 2-Naphthaldehyde <=> NADH + 2 H+ + 2-Naphthoic acid  (cytosol)
   Genes: 1423728_._3_._peg_._870

4. salicylaldehyde:NAD+ oxidoreductase, EC 1.2.1.-, 1.2.1.65
   H2O + NAD + Salicylaldehyde <=> NADH + 2 H+ + SALC  (cytosol)
   Genes: 1423728_._3_._peg_._870

5. 1-hydroxymethylnaphthalene:NAD+ oxidoreductase, EC 1.1.1.1
   NAD + 1-Naphthalenemethanol <=> NADH + H+ + 1-Naphthaldehyde  (cytosol)
   Genes: 1423728_._3_._peg_._1458 or 1423728_._3_._peg_._1669 or 1423728_._3_._peg_._1729 or 1423728_._3_._peg_._1950 or 1423728_._3_._peg_._2350

6. rxn04727, EC 1.2.1.-
   H2O + NAD + 1-Naphthaldehyde <=> NADH + 2 H+ + 1-Naphthoic acid  (cytosol)
   Genes: 1423728_._3_._peg_._870

7. rxn04744, EC 1.2.1.-
   H2O + NAD + 4-Hydroxymethylsalicylaldehyde <=> NADH + 2 H+ + 4-Hydroxymethylsalicylate  (cytosol)
   Genes: 1423728_._3_._peg_._870

Subsystem: Naphthalene degradation